reduced_model_ZeLa_P2_Bio145 (LewisLabUCSD/iCHO3K): INTRACELLULAR DEMAND
Organism: an organism or community that the file does not name
10 reactions.

Boundary reactions, cytosol, leaves the system: 11-Dehydro-thromboxane B2; 4,6-dihydroxyquinoline; quinoline-4,8-diol.
Boundary reactions, nucleus, leaves the system: 1-alpha,25-dihydroxyvitamin d3.
Boundary reactions, endoplasmic reticulum, leaves the system: glucosyl, fucosyl-polypeptide; rac-4-hydroxy-4-o-(beta-d-glucuronide)-all-trans-retinoate; glycophosphatidylinositol (gpi) signal sequence (c-terminal peptide).
Boundary reactions, Golgi apparatus, leaves the system: n-acetylneuraminate, galactosyl, n-acetylglucosaminyl, fucosyl-polypeptide; alpha dystroglycan.
Boundary reactions, lysosome, leaves the system: protein-linked asparagine residue (n-glycosylation site).